Diel_Model_AraGEM (LucianaMartins26/DielModels): Reactions with no subsystem (part 11 of 17)
Organism: Arabidopsis thaliana
2917 reactions and 1378 genes.

- G00073 Night + GDP-L-fucose Night ⇌ G00074 Night + GDP Night in the cytosol Night. galactoside 2-alpha-L-fucosyltransferase / xyloglucan alpha-(1,2)-fucosyltransferase (FUT1) (FT1), no gene assigned.
- iso-nLc8Cer Night + GDP-L-fucose Night ⇌ Monofucosyllactoisooctaosylceramide Night + GDP Night in the cytosol Night. galactoside 2-alpha-L-fucosyltransferase / xyloglucan alpha-(1,2)-fucosyltransferase (FUT1) (FT1), no gene assigned.
- GDP-L-fucose Night + Monofucosyllactoisooctaosylceramide Night ⇌ G00079 Night + GDP Night in the cytosol Night. galactoside 2-alpha-L-fucosyltransferase / xyloglucan alpha-(1,2)-fucosyltransferase (FUT1) (FT1), no gene assigned.
- Lc4Cer Night + GDP-L-fucose Night ⇌ IV2Fuc-Lc4Cer Night + GDP Night in the cytosol Night. galactoside 2-alpha-L-fucosyltransferase / xyloglucan alpha-(1,2)-fucosyltransferase (FUT1) (FT1), no gene assigned.
- G00038 Night + GDP-L-fucose Night → Type IB glycolipid Night + GDP Night in the cytosol Night. galactoside 2-alpha-L-fucosyltransferase / xyloglucan alpha-(1,2)-fucosyltransferase (FUT1) (FT1), no gene assigned.
- 6-Phospho-D-gluconate Night + NADP+ Night → CO2_c Night + D-Ribulose 5-phosphate Night + H+_c Night + NADPH Night in the cytosol Night. 6-phosphogluconate dehydrogenase family protein, no gene assigned.
- Prephenate Night ⇌ CO2_c Night + H2O_c Night + Phenylpyruvate Night in the cytosol Night. prephenate dehydratase family protein, no gene assigned.
- 7,8-Diaminononanoate Night + ATP_c Night + CO2_c Night → ADP_c Night + Dethiobiotin Night + Orthophosphate_c Night in the cytosol Night. dethiobiotin synthetase, no gene assigned.
- dAMP Night + ATP_c Night ⇌ ADP_c Night + dADP Night in the cytosol Night. adenylate kinase -related protein, no gene assigned.
- dGDP Night + ATP_c Night ⇌ ADP_c Night + dGTP_c Night in the cytosol Night. nucleoside diphosphate kinase 1 (NDK1), no gene assigned.
- ADP_c Night + Thioredoxin Night → H2O_c Night + Oxidized thioredoxin Night + dADP Night in the cytosol Night. ribonucleoside-diphosphate reductase small chain, putative / ribonucleotide reductase, putative, no gene assigned.
- alpha,alpha-Trehalose Night + H2O_c Night → 2 D-Glucose Night in the cytosol Night. glycosyl hydrolase family protein 37 / trehalase, putative, no gene assigned.
- Chitobiose Night + H2O_c Night → 2 N-Acetyl-D-glucosamine Night in the cytosol Night. glycosyl hydrolase family 20 protein, no gene assigned.
- Cellobiose Night + H2O_c Night → 2 beta-D-Glucose Night in the cytosol Night. glycosyl hydrolase family 3 protein, no gene assigned.
- ATP_c Night + beta-D-Glucose Night → beta-D-Glucose 6-phosphate Night + ADP_c Night in the cytosol Night. hexokinase, putative, no gene assigned.
- ATP_c Night + dGMP Night ⇌ ADP_c Night + dGDP Night in the cytosol Night. guanylate kinase, putative, no gene assigned.
- dTDP Night + ATP_c Night ⇌ ADP_c Night + dTTP_c Night in the cytosol Night. nucleoside diphosphate kinase 1 (NDK1), no gene assigned.
- ATP_c Night + dTMP Night ⇌ ADP_c Night + dTDP Night in the cytosol Night. thymidylate kinase - like protein, no gene assigned.
- ATP_c Night + dUMP Night ⇌ ADP_c Night + dUDP Night in the cytosol Night. thymidylate kinase - like protein, no gene assigned.
- ATP_c Night + dCDP Night ⇌ ADP_c Night + dCTP_c Night in the cytosol Night. nucleoside diphosphate kinase 1 (NDK1), no gene assigned.
- ATP_c Night + dUDP Night ⇌ ADP_c Night + dUTP Night in the cytosol Night. nucleoside diphosphate kinase 1 (NDK1), no gene assigned.
- 2-Deoxy-D-ribose 5-phosphate Night + ADP_c Night ⇌ Deoxyribose Night + ATP_c Night in the cytosol Night. pfkB-type carbohydrate kinase family protein, no gene assigned.
- Dephospho-CoA Night + ATP_c Night → ADP_c Night + CoA_c Night in the cytosol Night. dephospho-CoA kinase family, no gene assigned.
- dIDP Night + ATP_c Night ⇌ dITP Night + ADP_c Night in the cytosol Night. nucleoside diphosphate kinase 1 (NDK1), no gene assigned.
- ATP_c Night + L-Glutamate_c Night ⇌ ADP_c Night + Orthophosphate_c Night in the cytosol Night. folylpolyglutamate synthase (fpgs2), no gene assigned.
- 1-(5-Phospho-D-ribosyl)-5-amino-4-imidazolecarboxylate Night + ATP_c Night + L-Aspartate_c Night ⇌ 1-(5'-Phosphoribosyl)-5-amino-4-(N-succinocarboxamide)-imidazole Night + ADP_c Night + Orthophosphate_c Night in the cytosol Night. phosphoribosylamidoimidazole-succinocarboxamide synthase / SAICAR synthetase (PUR7), no gene assigned.
- 1-(5'-Phosphoribosyl)-5-amino-4-(N-succinocarboxamide)-imidazole Night ⇌ 1-(5'-Phosphoribosyl)-5-amino-4-imidazolecarboxamide Night + Fumarate Night in the cytosol Night. adenylosuccinate lyase, putative / adenylosuccinase, putative, no gene assigned.
- 1-(5'-Phosphoribosyl)-5-amino-4-imidazolecarboxamide Night + Pyrophosphate_c Night ⇌ 5-Amino-4-imidazolecarboxyamide Night + 5-Phospho-alpha-D-ribose 1-diphosphate Night in the cytosol Night. adenine phosphoribosyltransferase 1 (APT1), no gene assigned.
- N-(5-Phospho-D-ribosyl)anthranilate Night + Pyrophosphate_c Night ⇌ 5-Phospho-alpha-D-ribose 1-diphosphate Night + Anthranilate Night in the cytosol Night. anthranilate phosphoribosyltransferase, no gene assigned.
- GMP Night + Pyrophosphate_c Night ⇌ Guanine Night + 5-Phospho-alpha-D-ribose 1-diphosphate Night in the cytosol Night. adenine phosphoribosyltransferase 1 (APT1), no gene assigned.
- Orotidine 5'-phosphate Night + Pyrophosphate_c Night ⇌ 5-Phospho-alpha-D-ribose 1-diphosphate Night + Orotate Night in the cytosol Night. uridine 5'-monophosphate synthase / UMP synthase (PYRE-F) (UMPS), no gene assigned.
- Pyrophosphate_c Night + Xanthosine 5'-phosphate Night ⇌ 5-Phospho-alpha-D-ribose 1-diphosphate Night + Xanthine Night in the cytosol Night. phosphoribosyltransferase family protein, no gene assigned.
- Pyridine-2,3-dicarboxylate Night + 5-Phospho-alpha-D-ribose 1-diphosphate Night → CO2_c Night + Nicotinate D-ribonucleotide Night + Pyrophosphate_c Night in the cytosol Night. quinolinate phosphoribosyl transferase family protein, no gene assigned.
- 3,4-Dihydroxy-trans-cinnamate Night ⇌ 3,4-Dihydroxystyrene Night + CO2_c Night in the cytosol Night. 2,3-biphosphoglycerate-independent phosphoglycerate mutase family protein / phosphoglyceromutase family protein, no gene assigned.
- Cyanate Night + HCO3- Night + H+_c Night ⇌ Carbamate Night + CO2_c Night in the cytosol Night. cyanate lyase family, no gene assigned.
- 4-Guanidinobutanal Night + CO2_c Night ⇌ 2-Oxoarginine Night in the cytosol Night. 2,3-biphosphoglycerate-independent phosphoglycerate mutase family protein / phosphoglyceromutase family protein, no gene assigned.
- 1-(5-Phospho-D-ribosyl)-5-amino-4-imidazolecarboxylate Night ⇌ Aminoimidazole ribotide Night + CO2_c Night in the cytosol Night. phosphoribosylaminoimidazole carboxylase family protein / AIR carboxylase family protein, no gene assigned.
- Aminoimidazole ribotide Night → 4-Amino-5-hydroxymethyl-2-methylpyrimidine Night in the cytosol Night. thiamine biosynthesis family protein / thiC family protein, no gene assigned.
- (4R,5S)-4,5,6-Trihydroxy-2,3-dioxohexanoate Night + H2O_c Night ⇌ L-Xylonate Night + CO2_c Night in the cytosol Night. 2,3-biphosphoglycerate-independent phosphoglycerate mutase family protein / phosphoglyceromutase family protein, no gene assigned.
- H2O_c Night + (4R,5S)-4,5,6-Trihydroxy-2,3-dioxohexanoate Night ⇌ L-Lyxonate Night + CO2_c Night in the cytosol Night. 2,3-biphosphoglycerate-independent phosphoglycerate mutase family protein / phosphoglyceromutase family protein, no gene assigned.
- 1,4-Dihydroxy-2-naphthoate Night + all-trans-Octaprenyl diphosphate Night ⇌ 2-Demethylmenaquinone Night + CO2_c Night + Pyrophosphate_c Night in the cytosol Night. UbiA prenyltransferase family protein, no gene assigned.
- 2-Demethylmenaquinone Night + S-Adenosyl-L-methionine Night → Menaquinone Night + S-Adenosyl-L-homocysteine Night in the cytosol Night. UbiE/COQ5 methyltransferase family protein, no gene assigned.
- S-Adenosyl-L-homocysteine Night + H2O_c Night → L-Homocysteine Night + Adenosine Night in the cytosol Night. adenosylhomocysteinase, putative / S-adenosyl-L-homocysteine hydrolase, putative / AdoHcyase, putative, no gene assigned.
- Adenosine Night + H2O_c Night → Adenine Night + D-Ribose Night in the cytosol Night. Adenosine ribohydrolase, no gene assigned.
- Adenine Night + H2O_c Night → Hypoxanthine Night + NH3_c Night in the cytosol Night. Adenine aminohydrolase, no gene assigned.
- H2O_c Night + Hypoxanthine Night + Oxygen_c Night → H2O2 Night + Xanthine Night in the cytosol Night. xanthine dehydrogenase, putative, no gene assigned.
- Methanol Night + H2O2 Night → Formaldehyde Night + 2 H2O_c Night in the cytosol Night. peroxidase, putative, no gene assigned.
- H2O_c Night + Maltose_c Night → 2 alpha-D-Glucose_c Night in the cytosol Night. glycosyl hydrolase family 31, located in endomembrane system, no gene assigned.
- alpha-D-Glucose_c Night ⇌ beta-D-Glucose Night in the cytosol Night. aldose 1-epimerase family protein, no gene assigned.
- 3-Ketolactose Night + H2O_c Night ⇌ 3-Keto-beta-D-galactose Night + beta-D-Glucose Night in the cytosol Night. glycosyl hydrolase family 35 protein, no gene assigned.
- ATP_c Night + alpha-D-Glucose_c Night → ADP_c Night + alpha-D-Glucose 6-phosphate_c Night in the cytosol Night. hexokinase, putative, no gene assigned.
- 2 ATP_c Night + CO2_c Night + H2O_c Night + NH3_c Night ⇌ 2 ADP_c Night + Carbamoyl phosphate Night + Orthophosphate_c Night in the cytosol Night. Carbon-dioxide:ammonia ligase, no gene assigned.
- ATP_c Night + Choline Night ⇌ ADP_c Night + Choline phosphate Night in the cytosol Night. ATP:choline phosphotransferase, no gene assigned.
- ATP_c Night + UMP Night ⇌ ADP_c Night + UDP Night in the cytosol Night. ATP:nucleoside-phosphate phosphotransferase, no gene assigned.
- ATP_c Night + CMP Night ⇌ ADP_c Night + CDP Night in the cytosol Night. uridine monophosphate kinase, no gene assigned.
- ATP_c Night + D-Xylulose Night ⇌ ADP_c Night + D-Xylulose 5-phosphate Night in the cytosol Night. xylose isomerase family protein, no gene assigned.
- ADP_c Night + H2O_c Night → AMP_c Night + Orthophosphate_c Night in the cytosol Night. apyrase, no gene assigned.
- Propinol adenylate Night + CoA_c Night ⇌ AMP_c Night + Propanoyl-CoA Night in the cytosol Night. acetyl-CoA synthetase (acetate-CoA ligase), putative, no gene assigned.
- N6-(1,2-Dicarboxyethyl)-AMP Night ⇌ Fumarate Night + AMP_c Night in the cytosol Night. adenylosuccinate lyase, putative / adenylosuccinase, putative, no gene assigned.
- ATP_c Night + L-Aspartate_c Night + L-Citrulline_c Night ⇌ AMP_c Night + N-(L-Arginino)succinate Night + Pyrophosphate_c Night in the cytosol Night. arginosuccinate synthase family, no gene assigned.
- ATP_c Night + L-Alanine_c Night + tRNA(Ala)_c Night ⇌ AMP_c Night + L-Alanyl-tRNA_c Night + Pyrophosphate_c Night in the cytosol Night. aminoacyl-tRNA synthetase family protein, no gene assigned.
- ATP_c Night + L-Arginine Night + tRNA(Arg)_c Night ⇌ AMP_c Night + L-Arginyl-tRNA(Arg)_c Night + Pyrophosphate_c Night in the cytosol Night. arginyl-tRNA synthetase, putative / arginine--tRNA ligase, putative, no gene assigned.
- 2-Amino-4-hydroxy-6-hydroxymethyl-7,8-dihydropteridine Night + ATP_c Night ⇌ 2-Amino-7,8-dihydro-4-hydroxy-6-(diphosphooxymethyl)pteridine Night + AMP_c Night in the cytosol Night. HPPK, 2-amino-4-hydroxy-6-hydroxymethyldihydropteridine diphosphokinase, no gene assigned.
- 2-Amino-7,8-dihydro-4-hydroxy-6-(diphosphooxymethyl)pteridine Night + 4-Aminobenzoate Night ⇌ Dihydropteroate Night + Pyrophosphate_c Night in the cytosol Night. dihydropteroate synthase, no gene assigned.
- Dihydropteroate Night + ATP_c Night + L-Glutamate_c Night → ADP_c Night + Dihydrofolate Night + Orthophosphate_c Night in the cytosol Night. folylpolyglutamate synthase (fpgs2), no gene assigned.
- ADP_c Night + Dimethylallyl diphosphate Night → Isopnetenyladenosine-5'-diphosphate Night + Pyrophosphate_c Night in the cytosol Night. ATIPT6 (Arabidopsis thaliana isopentenyltransferase 6); adenylate dimethylallyltransferase  [SP:tr:Q9C6L1_ARATH], no gene assigned.
- Isopnetenyladenosine-5'-diphosphate Night + Oxygen_c Night + Reduced flavoprotein Night → trans-Zeatin riboside diphosphate Night + H2O_c Night + Oxidized flavoprotein Night in the cytosol Night. CYP735A2 (cytochrome P450, family 735, subfamily A, polypeptide 2); oxygen binding  [SP:tr:Q9ZW95_ARATH], no gene assigned.
- H2O_c Night + 4 Porphobilinogen Night → Hydroxymethylbilane Night + 4 NH3_c Night in the cytosol Night. hydroxymethylbilane synthase (porphobilinogen deaminase, chloroplast) (pre-uroporphyrinogen synthase), no gene assigned.
- Hydroxymethylbilane Night → H2O_c Night + Uroporphyrinogen III Night in the cytosol Night. 4.2.1.75, no gene assigned.
- Urea Night + H2O_c Night → CO2_c Night + 2 NH3_c Night in the cytosol Night. urease, putative / urea amidohydrolase, putative, no gene assigned.
- 2-Oxobutanoate Night + CO2_c Night + H+_c Night + NADH Night ⇌ D-erythro-3-Methylmalate Night + NAD+ Night in the cytosol Night. 3-isopropylmalate dehydrogenase, chloroplast, putative, no gene assigned.
- H2O_c Night + L-Glutamate_c Night + NAD+ Night → 2-Oxoglutarate_c Night + H+_c Night + NADH Night + NH3_c Night in the cytosol Night. glutamate dehydrogenase, putative, no gene assigned.
- 2-Oxoglutarate_c Night + L-Alanine_c Night ⇌ L-Glutamate_c Night + Pyruvate_c Night in the cytosol Night. alanine aminotransferase, putative, no gene assigned.
- Acetyl-CoA Night + L-Glutamate_c Night → N-Acetyl-L-glutamate Night + CoA_c Night in the cytosol Night. arginine biosynthesis protein ArgJ family, no gene assigned.
- 2 Acetyl-CoA Night ⇌ Acetoacetyl-CoA Night + CoA_c Night in the cytosol Night. acetyl-CoA C-acyltransferase, putative / 3-ketoacyl-CoA thiolase, putative, no gene assigned.
- (S)-3-Hydroxybutanoyl-CoA Night + NADP+ Night ⇌ Acetoacetyl-CoA Night + H+_c Night + NADPH Night in the cytosol Night. 3-hydroxybutyryl-CoA dehydrogenase, putative, no gene assigned.
- CoA_c Night + (S)-3-Hydroxy-3-methylglutaryl-CoA Night ⇌ Acetoacetyl-CoA Night + Acetyl-CoA Night + H2O_c Night in the cytosol Night. hydroxymethylglutaryl-CoA synthase / HMG-CoA synthase / 3-hydroxy-3-methylglutaryl coenzyme A synthase, no gene assigned.
- ATP_c Night + Acetyl-CoA Night + HCO3- Night → ADP_c Night + Malonyl-CoA Night + Orthophosphate_c Night in the cytosol Night. acetyl-CoA carboxylase 1 (ACC1), no gene assigned.
- ADP_c Night + ATP_c Night → Orthophosphate_c Night + P1,P4-Bis(5'-adenosyl) tetraphosphate Night in the cytosol Night. R00126_c_Night, no gene assigned.
- GTP_c Night + IMP Night + L-Aspartate_c Night ⇌ GDP Night + N6-(1,2-Dicarboxyethyl)-AMP Night + Orthophosphate_c Night in the cytosol Night. adenylosuccinate synthetase (ADSS), no gene assigned.
- H2O_c Night + Inositol 1-phosphate Night ⇌ myo-Inositol Night + Orthophosphate_c Night in the cytosol Night. inositol-1(or 4)-monophosphatase, putative / inositol monophosphatase, putative / IMPase, putative, no gene assigned.
- Lactose Night + Orthophosphate_c Night → Lactose 6-phosphate Night + H2O_c Night in the cytosol Night. glycosyl hydrolase family 35 protein, no gene assigned.
- H2O_c Night → L-Proline Night in the cytosol Night. proline iminopeptidase, no gene assigned.
- L-Proline Night + NAD+ Night ⇌ (S)-1-Pyrroline-5-carboxylate Night + H+_c Night + NADH Night in the cytosol Night. pyrroline-5-carboxylate reductase, no gene assigned.
- Succinate semialdehyde Night + H2O_c Night + NAD+ Night ⇌ H+_c Night + NADH Night + Succinate_c Night in the cytosol Night. succinate-semialdehyde dehydrogenase (SSADH1), no gene assigned.
- Ethanol Night + NAD+ Night ⇌ Acetaldehyde Night + H+_c Night + NADH Night in the cytosol Night. alcohol dehydrogenase, putative, no gene assigned.
- Acetaldehyde Night + Pyruvate_c Night ⇌ 4-Hydroxy-2-oxopentanoate Night in the cytosol Night. threonine aldolase family protein, no gene assigned.
- 6 Reduced ferredoxin Night + 7 H+_c Night + Nitrite_c Night → 6 Oxidized ferredoxin Night + 2 H2O_c Night + NH3_c Night in the cytosol Night. ferredoxin--nitrite reductase, putative, no gene assigned.
- P1,P3-Bis(5'-adenosyl) triphosphate Night + H2O_c Night → ADP_c Night + AMP_c Night in the cytosol Night. bis(5'-adenosyl)-triphosphatase-related; also similar to fragile histidine triad, no gene assigned.
- AMP_c Night + UTP_c Night → ADP_c Night + UDP Night in the cytosol Night. R00157_c_Night, no gene assigned.
- D-Fructose Night + UDP-glucose Night ⇌ Sucrose_c Night + UDP Night in the cytosol Night. sucrose synthase, putative / sucrose-UDP glucosyltransferase, putative, no gene assigned.
- H2O_c Night + Sucrose_c Night → D-Fructose Night + D-Glucose Night in the cytosol Night. alpha-xylosidase, putative, no gene assigned.
- ATP_c Night + D-Fructose Night → ADP_c Night + beta-D-Fructose 6-phosphate Night in the cytosol Night. pfkB-type carbohydrate kinase family protein, no gene assigned.
- beta-D-Fructose 6-phosphate Night + UDP-glucose Night → Sucrose 6-phosphate Night + UDP Night in the cytosol Night. sucrose-phosphate synthase, putative, no gene assigned.
- H2O_c Night + Sucrose 6-phosphate Night → alpha-D-Glucose 6-phosphate_c Night + beta-D-Fructose_c Night in the cytosol Night. beta-fructosidase (BFRUCT4) / beta-fructofuranosidase / invertase, vacuolar, no gene assigned.
- D-Glucose 1-phosphate Night ⇌ alpha-D-Glucose 6-phosphate_c Night in the cytosol Night. phosphoglucomutase, cytoplasmic, putative / glucose phosphomutase, putative, no gene assigned.
- UDP-glucose Night + alpha-D-Glucose 6-phosphate_c Night → alpha,alpha'-Trehalose 6-phosphate Night + UDP Night in the cytosol Night. glycosyl transferase family 20 protein / trehalose-phosphatase family protein, no gene assigned.
- Dolichyl phosphate Night + UDP-glucose Night ⇌ Dolichyl beta-D-glucosyl phosphate Night + UDP Night in the cytosol Night. glycosyl transferase family 2 protein, no gene assigned.
- Thioredoxin Night + UDP Night → dUDP Night + H2O_c Night + Oxidized thioredoxin Night in the cytosol Night. ribonucleoside-diphosphate reductase small chain, putative / ribonucleotide reductase, putative, no gene assigned.
- 5-Oxoproline Night + ATP_c Night + 2 H2O_c Night → ADP_c Night + L-Glutamate_c Night + Orthophosphate_c Night in the cytosol Night. 5-oxoprolinase -related protein, no gene assigned.
- L-Glutamate_c Night → 4-Aminobutanoate Night + CO2_c Night in the cytosol Night. glutamate decarboxylase 2 (GAD 2), no gene assigned.
- 2-Oxoglutarate_c Night + L-Aspartate_c Night ⇌ L-Glutamate_c Night + Oxaloacetate_c Night in the cytosol Night. aspartate aminotransferase, cytoplasmic isozyme 2 / transaminase A (ASP4), no gene assigned.
- 2-Oxoglutarate_c Night + L-Ornithine_c Night ⇌ L-Glutamate 5-semialdehyde Night + L-Glutamate_c Night in the cytosol Night. ornithine--oxo-acid aminotransferase (ornithine aminotransferase/ornithine ketoacid aminotransferase), putative, no gene assigned.
- L-Glutamate 5-semialdehyde Night + NADP+ Night + Orthophosphate_c Night ⇌ H+_c Night + L-Glutamyl 5-phosphate Night + NADPH Night in the cytosol Night. delta 1-pyrroline-5-carboxylate synthetase A / P5CS A (P5CS1), no gene assigned.
- H+_c Night + NADH Night + Nitrate_c Night → H2O_c Night + NAD+ Night + Nitrite_c Night in the cytosol Night. nitrate reductase 2 (NR2), no gene assigned.
- Deamino-NAD+ Night + ATP_c Night + H2O_c Night + L-Glutamine_c Night → AMP_c Night + L-Glutamate_c Night + NAD+ Night + Pyrophosphate_c Night in the cytosol Night. carbon-nitrogen hydrolase family protein, no gene assigned.
- 2-Oxoglutarate_c Night + L-Phenylalanine Night ⇌ Phenylpyruvate Night + L-Glutamate_c Night in the cytosol Night. aspartate aminotransferase, cytoplasmic isozyme 2 / transaminase A (ASP4), no gene assigned.
- L-Tyrosine Night + 2-Oxoglutarate_c Night ⇌ 3-(4-Hydroxyphenyl)pyruvate Night + L-Glutamate_c Night in the cytosol Night. aspartate aminotransferase, cytoplasmic isozyme 2 / transaminase A (ASP4), no gene assigned.
- 3-(4-Hydroxyphenyl)pyruvate Night + Oxygen_c Night → CO2_c Night + Homogentisate Night in the cytosol Night. 4-hydroxyphenylpyruvate dioxygenase (HPD), no gene assigned.
- Homogentisate Night + NADPH Night + Oxygen_c Night → Gentisate aldehyde Night + CO2_c Night + H2O_c Night + H+_c Night + NADP+ Night in the cytosol Night. 2,3-biphosphoglycerate-independent phosphoglycerate mutase family protein / phosphoglyceromutase family protein, no gene assigned.
- UDP-glucose Night + H2O_c Night + 2 NAD+ Night → UDP-glucuronate Night + H+_c Night + 2 NADH Night in the cytosol Night. UDP-glucose 6-dehydrogenase, putative, no gene assigned.
- sn-Glycerol 3-phosphate Night + NAD+ Night ⇌ Glycerone phosphate_c Night + H+_c Night + NADH Night in the cytosol Night. dihydroxyacetone 3-phosphate reductase (dhaprd), no gene assigned.
- FAD Night + sn-Glycerol 3-phosphate Night ⇌ FADH2 Night + Glycerone phosphate_c Night in the cytosol Night. glycerol-3-phosphate dehydrogenase, putative, no gene assigned.
- Propanoyl-CoA Night + FAD Night ⇌ Propenoyl-CoA Night + FADH2 Night in the cytosol Night. acyl-CoA dehydrogenase-related, no gene assigned.
- 5,10-Methylenetetrahydrofolate Night + FADH2 Night ⇌ 5-Methyltetrahydrofolate Night + FAD Night in the cytosol Night. methylenetetrahydrofolate reductase 1 (MTHFR1), no gene assigned.
- 5-Methyltetrahydrofolate Night + L-Homocysteine Night → L-Methionine Night + Tetrahydrofolate Night in the cytosol Night. 5-Methyltetrahydrofolate:L-homocysteine S-methyltransferase, no gene assigned.
- ATP_c Night + L-Methionine Night + tRNA(Met)_c Night → AMP_c Night + L-Methionyl-tRNA(Met)_c Night + Pyrophosphate_c Night in the cytosol Night. methionyl-tRNA synthetase / methionine--tRNA ligase / MetRS (cpMetRS), no gene assigned.
- N-Acetyl-D-glucosamine 1-phosphate Night + UTP_c Night ⇌ UDP-N-acetyl-D-glucosamine Night + Pyrophosphate_c Night in the cytosol Night. UDP-N-acetylglucosamine pyrophosphorylase-related, no gene assigned.
- alpha-D-Galactose 1-phosphate Night + UTP_c Night ⇌ Pyrophosphate_c Night + UDP-D-galactose Night in the cytosol Night. galactose-1-phosphate uridyl transferase-related protein, no gene assigned.
- ATP_c Night + D-Glucose 1-phosphate Night ⇌ ADP-glucose Night + Pyrophosphate_c Night in the cytosol Night. glucose-1-phosphate adenylyltransferase, putative / ADP-glucose pyrophosphorylase, putative (APS2), no gene assigned.
- ADP-glucose Night + H2O_c Night → AMP_c Night + D-Glucose 1-phosphate Night in the cytosol Night. ADP-sugar diphosphatase, no gene assigned.
- D-Glucose 1-phosphate Night + UTP_c Night → Pyrophosphate_c Night + UDP-glucose Night in the cytosol Night. UDP-glucose pyrophosphorylase, no gene assigned.
- Propanoate Night + ATP_c Night ⇌ Propinol adenylate Night + Pyrophosphate_c Night in the cytosol Night. acetyl-CoA synthetase (acetate-CoA ligase), putative, no gene assigned.
- Selenate Night + ATP_c Night ⇌ Adenylylselenate Night + Pyrophosphate_c Night in the cytosol Night. sulfate adenylyltransferase 3 / ATP-sulfurylase 3 (APS3), no gene assigned.
- Adenylylselenate Night + ATP_c Night → 3'-Phosphoadenylylselenate Night + ADP_c Night in the cytosol Night. Adenylyl sulfate kinase 1 (AKN1), no gene assigned.
- Isopentenyl diphosphate Night + trans,trans-Farnesyl diphosphate Night ⇌ trans,trans,cis-Geranylgeranyl diphosphate Night + Pyrophosphate_c Night in the cytosol Night. dehydrodolichyl diphosphate synthase / DEDOL-PP synthase (DPS), no gene assigned.
- Isopentenyl diphosphate Night + trans,trans,cis-Geranylgeranyl diphosphate Night ⇌ Dehydrodolichol diphosphate Night + Pyrophosphate_c Night in the cytosol Night. geranylgeranyl transferase type II beta subunit, putative / RAB geranylgeranyltransferase beta subunit, putative, no gene assigned.
- H2O_c Night + Pyrophosphate_c Night → 2 Orthophosphate_c Night in the cytosol Night. Pyrophosphate phosphohydrolase, no gene assigned.
- dGMP Night + H2O_c Night ⇌ Deoxyguanosine Night + Orthophosphate_c Night in the cytosol Night. acid phosphatase survival protein SurE, putative, no gene assigned.
- ATP_c Night + Deoxyguanosine Night → ADP_c Night + dGMP Night in the cytosol Night. deoxyguanosine kinase, no gene assigned.
- Deoxyguanosine Night + Orthophosphate_c Night ⇌ 2-Deoxy-D-ribose 1-phosphate Night + Guanine Night in the cytosol Night. purine-nucleoside phosphorylase, no gene assigned.
- Deoxyadenosine Night + Orthophosphate_c Night ⇌ 2-Deoxy-D-ribose 1-phosphate Night + Adenine Night in the cytosol Night. purine-nucleoside phosphorylase, no gene assigned.
- 2-Deoxy-D-ribose 1-phosphate Night ⇌ 2-Deoxy-D-ribose 5-phosphate Night in the cytosol Night. 2-Deoxy-D-ribose 1-phosphate 1,5-phosphomutase, no gene assigned.
- Deoxyuridine Night + Orthophosphate_c Night ⇌ 2-Deoxy-D-ribose 1-phosphate Night + Uracil Night in the cytosol Night. R02484_c_Night, no gene assigned.
- D-Ribose 5-phosphate Night + Uracil Night ⇌ Pseudouridine 5'-phosphate Night + H2O_c Night in the cytosol Night. tRNA pseudouridine synthase family protein, no gene assigned.
- H2O_c Night → D-Glucose Night in the cytosol Night. glycosyl hydrolase family 17 protein, no gene assigned.
- GTP_c Night + 3 H2O_c Night → 2,5-Diamino-6-hydroxy-4-(5'-phosphoribosylamino)pyrimidine Night + Formate Night + Pyrophosphate_c Night in the cytosol Night. riboflavin biosynthesis protein, putative, no gene assigned.
- 2,5-Diamino-6-hydroxy-4-(5'-phosphoribosylamino)pyrimidine Night + H2O_c Night → 5-Amino-6-(5'-phosphoribosylamino)uracil Night + NH3_c Night in the cytosol Night. cytidine/deoxycytidylate deaminase family protein, no gene assigned.
- 5-Amino-6-(5'-phosphoribosylamino)uracil Night + H+_c Night + NADPH Night → 5-Amino-6-(5'-phosphoribitylamino)uracil Night + NADP+ Night in the cytosol Night. cytidine/deoxycytidylate deaminase family protein, no gene assigned.
- 4-Aminobutanal Night + H2O_c Night + NADP+ Night → 4-Aminobutanoate Night + NADPH Night in the cytosol Night. aldehyde dehydrogenase, mitochondrial (ALDH3), no gene assigned.
- 5,10-Methylenetetrahydrofolate Night + H+_c Night + NADPH Night → 5-Methyltetrahydrofolate Night + NADP+ Night in the cytosol Night. methylenetetrahydrofolate reductase 2 (MTHFR2), no gene assigned.
- Betaine aldehyde Night + H2O_c Night + NADP+ Night → Betaine Night + NADPH Night in the cytosol Night. betaine-aldehyde dehydrogenase, putative, no gene assigned.
- Oxidized thioredoxin Night + H+_c Night + NADPH Night → Thioredoxin Night + NADP+ Night in the cytosol Night. thioredoxin reductase 2 / NADPH-dependent thioredoxin reductase 2 (NTR2), no gene assigned.
- Coniferyl alcohol_c Night + NADP+ Night ⇌ Coniferyl aldehyde Night + H+_c Night + NADPH Night in the cytosol Night. cinnamyl-alcohol dehydrogenase (CAD), no gene assigned.
- D-Sorbitol Night + NAD+ Night ⇌ D-Fructose Night + H+_c Night + NADH Night in the cytosol Night. L-iditol 2-dehydrogenase (sorbitol dehydrogenase), putative, no gene assigned.
- alpha-D-Glucose_c Night ⇌ D-Fructose Night in the cytosol Night. xylose isomerase family protein, no gene assigned.
- Dihydrofolate Night + H+_c Night + NADH Night → Tetrahydrofolate Night + NAD+ Night in the cytosol Night. bifunctional dihydrofolate reductase-thymidylate synthase 1 / DHFR-TS (THY-1), no gene assigned.
- 3-Oxopropanoate Night + CoA_c Night + NAD+ Night → Acetyl-CoA Night + CO2_c Night + H+_c Night + NADH Night in the cytosol Night. methylmalonate-semialdehyde dehydrogenase, putative, no gene assigned.
- 3-Methyl-2-oxobutanoic acid Night + Acetyl-CoA Night + H2O_c Night → (2S)-2-Isopropylmalate Night + CoA_c Night in the cytosol Night. 2-isopropylmalate synthase, putative, no gene assigned.
- ATP_c Night + Citrate_c Night + CoA_c Night → ADP_c Night + Acetyl-CoA Night + Orthophosphate_c Night + Oxaloacetate_c Night in the cytosol Night. ATP-citrate synthase, putative / ATP-citrate (pro-S-)-lyase, putative / citrate cleavage enzyme, putative, no gene assigned.
- (S)-3-Hydroxy-3-methylglutaryl-CoA Night ⇌ Acetoacetate Night + Acetyl-CoA Night in the cytosol Night. hydroxymethylglutaryl-CoA lyase, putative / 3-hydroxy-3-methylglutarate-CoA lyase, putative / HMG-CoA lyase, putative, no gene assigned.
- Acetoacetate Night + Fumarate Night ⇌ 4-Fumarylacetoacetate Night + H2O_c Night in the cytosol Night. fumarylacetoacetase, putative, no gene assigned.
- L-Asparagine Night + H2O_c Night → L-Aspartate_c Night + NH3_c Night in the cytosol Night. asparaginase, no gene assigned.
- L-Aspartate_c Night + Oxygen_c Night → H2O2 Night + Iminoaspartate Night in the cytosol Night. L-aspartate oxidase family, no gene assigned.
- Putrescine Night + H2O_c Night + Oxygen_c Night ⇌ 4-Aminobutanal Night + H2O2 Night + NH3_c Night in the cytosol Night. copper amine oxidase, putative, no gene assigned.
- (S)-Dihydroorotate Night + Oxygen_c Night ⇌ Orotate Night + H2O2 Night in the cytosol Night. dihydroorotate dehydrogenase precursor (dihydroorotate oxidase) (sp|P32746), no gene assigned.
- ATP_c Night + NH3_c Night + UTP_c Night → ADP_c Night + CTP_c Night + Orthophosphate_c Night in the cytosol Night. CTP synthase, putative / UTP--ammonia ligase, putative, no gene assigned.
- CTP_c Night + Phosphatidate Night → CDP-diacylglycerol Night + Pyrophosphate_c Night in the cytosol Night. phosphatidate cytidylyltransferase / CDP-diglyceride synthetase (CDS1), no gene assigned.
- CDP-diacylglycerol Night + sn-Glycerol 3-phosphate Night → Phosphatidylglycerophosphate Night + CMP Night in the cytosol Night. phosphatidylglycerolphosphate synthase (PGS1), no gene assigned.
- CMP Night + H2O_c Night → Cytidine Night + Orthophosphate_c Night in the cytosol Night. acid phosphatase survival protein SurE, putative, no gene assigned.
- Cytidine Night + H2O_c Night → NH3_c Night + Uridine Night in the cytosol Night. cytidine deaminase (CDD) / cytidine aminohydrolase, no gene assigned.
- L-Phenylalanine Night ⇌ trans-Cinnamate Night + NH3_c Night in the cytosol Night. phenylalanine ammonia-lyase 1 (PAL1), no gene assigned.
- Chorismate Night + NH3_c Night → Anthranilate Night + H2O_c Night + Pyruvate_c Night in the cytosol Night. anthranilate synthase beta subunit, putative, no gene assigned.
- Glutathione Night + H2O_c Night → Cys-Gly Night + L-Glutamate_c Night in the cytosol Night. gamma-glutamyltranspeptidase family protein, no gene assigned.
- Cys-Gly Night + H2O_c Night → Glycine_c Night + L-Cysteine Night in the cytosol Night. peptidase M1 family protein, no gene assigned.
- Glyoxylate Night + L-Alanine_c Night ⇌ Glycine_c Night + Pyruvate_c Night in the cytosol Night. alanine--glyoxylate aminotransferase, putative / beta-alanine-pyruvate aminotransferase, putative / AGT, putative, no gene assigned.
- gamma-L-Glutamyl-L-cysteine Night + ATP_c Night + Glycine_c Night → ADP_c Night + Glutathione Night + Orthophosphate_c Night in the cytosol Night. glutathione synthetase (GSH2), no gene assigned.
- L-Amino acid Night + Glutathione Night → (5-L-Glutamyl)-L-amino acid Night + Cys-Gly Night in the cytosol Night. gamma-glutamyltranspeptidase family protein, no gene assigned.
- (R)-S-Lactoylglutathione Night ⇌ Glutathione Night + Methylglyoxal Night in the cytosol Night. lactoylglutathione lyase, putative / glyoxalase I, putative, no gene assigned.
- RX Night + Glutathione Night → HX Night + R-S-Glutathione Night in the cytosol Night. glutathione S-transferase, putative, no gene assigned.
- H2O_c Night + R-S-Glutathione Night → R-S-Alanylglycine Night + L-Glutamate_c Night in the cytosol Night. gamma-glutamyltranspeptidase family protein, no gene assigned.
- D-Fructose 6-phosphate Night + L-Glutamine_c Night ⇌ D-Glucosamine 6-phosphate Night + L-Glutamate_c Night in the cytosol Night. glucosamine--fructose-6-phosphate aminotransferase [isomerizing], putative / hexosephosphate aminotransferase, putative / glucosamine-6-phosphate synthase, putative / D-fructose-6-phosphate amidotransferase, putative / GLCN6P synthase, putative, no gene assigned.
- Acetyl-CoA Night + D-Glucosamine 6-phosphate Night ⇌ N-Acetyl-D-glucosamine 6-phosphate Night + CoA_c Night in the cytosol Night. GCN5-related N-acetyltransferase (GNAT) family, no gene assigned.
- 3-Oxoadipyl-CoA Night + CoA_c Night → Succinyl-CoA Night + Acetyl-CoA Night in the cytosol Night. acetyl-CoA C-acyltransferase, putative / 3-ketoacyl-CoA thiolase, putative, no gene assigned.
- Acetyl-CoA Night ⇌ Acetyl-[acyl-carrier protein] Night + CoA_c Night in the cytosol Night. 3-oxoacyl-[acyl-carrier-protein] synthase III, chloroplast / beta-ketoacyl-ACP synthase III / 3-ketoacyl-acyl carrier protein synthase III (KAS III), no gene assigned.
- Acetyl-[acyl-carrier protein] Night + Malonyl-[acyl-carrier protein] Night → Acetoacetyl-[acp] Night + CO2_c Night in the cytosol Night. 3-oxoacyl-[acyl-carrier-protein] synthase III, chloroplast / beta-ketoacyl-ACP synthase III / 3-ketoacyl-acyl carrier protein synthase III (KAS III), no gene assigned.
- (3R)-3-Hydroxybutanoyl-[acyl-carrier protein] Night + NADP+ Night ⇌ Acetoacetyl-[acp] Night + NADPH Night in the cytosol Night. 3-oxoacyl-[acyl-carrier protein] reductase, chloroplast / 3-ketoacyl-acyl carrier protein reductase, no gene assigned.
- 2 H+_c Night + 2 NADPH Night + (S)-3-Hydroxy-3-methylglutaryl-CoA Night → (R)-Mevalonate Night + CoA_c Night + 2 NADP+ Night in the cytosol Night. 3-hydroxy-3-methylglutaryl-CoA reductase 1 / HMG-CoA reductase 1 (HMG1), no gene assigned.
- 2-Methylacetoacetyl-CoA Night + CoA_c Night → Acetyl-CoA Night + Propanoyl-CoA Night in the cytosol Night. acetyl-CoA C-acyltransferase, putative / 3-ketoacyl-CoA thiolase, putative, no gene assigned.
- Electron-transferring flavoprotein Night + Propanoyl-CoA Night ⇌ Reduced electron-transferring flavoprotein Night + Propenoyl-CoA Night in the cytosol Night. acyl-CoA dehydrogenase-related, no gene assigned.
- 3-Hydroxypropionyl-CoA Night ⇌ H2O_c Night + Propenoyl-CoA Night in the cytosol Night. enoyl-CoA hydratase/isomerase family protein, no gene assigned.
- Sulfite Night + H2O_c Night + Oxygen_c Night → H2O2 Night + Sulfate_c Night in the cytosol Night. sulfite oxidase, no gene assigned.
- ATP_c Night + Sulfate_c Night → Adenylyl sulfate Night + Pyrophosphate_c Night in the cytosol Night. sulfate adenylyltransferase 3 / ATP-sulfurylase 3 (APS3), no gene assigned.
- N-Acetyl-alpha-D-glucosamine 1-phosphate Night + UTP_c Night ⇌ Pyrophosphate_c Night + UDP-N-acetyl-D-glucosamine Night in the cytosol Night. UDP-N-acetylglucosamine pyrophosphorylase-related, no gene assigned.
- Nicotinate D-ribonucleotide Night + Pyrophosphate_c Night ⇌ Nicotinate Night + 5-Phospho-alpha-D-ribose 1-diphosphate Night in the cytosol Night. nicotinate phosphoribosyltransferase family protein , NAPRTase family protein, no gene assigned.
- 5-Phospho-alpha-D-ribose 1-diphosphate Night + ATP_c Night → Phosphoribosyl-ATP Night + Pyrophosphate_c Night in the cytosol Night. 1-(5-Phospho-D-ribosyl)-ATP:pyrophosphate phosphoribosyl-transferase, no gene assigned.
- Phosphoribosyl-ATP Night + H2O_c Night → Phosphoribosyl-AMP Night + Pyrophosphate_c Night in the cytosol Night. histidine biosynthesis bifunctional protein (HISIE), no gene assigned.
- H2O_c Night + Phosphoribosyl-AMP Night → 5-(5-Phospho-D-ribosylaminoformimino)-1-(5-phosphoribosyl)-imidazole-4-carboxamide Night in the cytosol Night. histidine biosynthesis bifunctional protein (HISIE), no gene assigned.
- 5-(5-Phospho-D-ribosylaminoformimino)-1-(5-phosphoribosyl)-imidazole-4-carboxamide Night → N-(5'-Phospho-D-1'-ribulosylformimino)-5-amino-1-(5''-phospho-D-ribosyl)-4-imidazolecarboxamide Night in the cytosol Night. N'-5'-phosphoribosyl-formimino-5-aminoimidazole-4- carboxamide ribonucleotide isomerase, no gene assigned.
- N-(5'-Phospho-D-1'-ribulosylformimino)-5-amino-1-(5''-phospho-D-ribosyl)-4-imidazolecarboxamide Night + L-Glutamine_c Night → 1-(5'-Phosphoribosyl)-5-amino-4-imidazolecarboxamide Night + D-erythro-1-(Imidazol-4-yl)glycerol 3-phosphate Night + L-Glutamate_c Night in the cytosol Night. imidazole glycerol phosphate synthase hisHF, chloroplast / IGP synthase / ImGPP synthase / IGPS, no gene assigned.
- D-erythro-1-(Imidazol-4-yl)glycerol 3-phosphate Night → 3-(Imidazol-4-yl)-2-oxopropyl phosphate Night + H2O_c Night in the cytosol Night. imidazoleglycerol-phosphate dehydratase, putative, no gene assigned.
- L-Histidinol phosphate Night + 2-Oxoglutarate_c Night ⇌ 3-(Imidazol-4-yl)-2-oxopropyl phosphate Night + L-Glutamate_c Night in the cytosol Night. histidinol-phosphate aminotransferase, putative, no gene assigned.
- ATP_c Night + L-Cysteine Night + L-Glutamate_c Night → ADP_c Night + Orthophosphate_c Night + gamma-L-Glutamyl-L-cysteine Night in the cytosol Night. glutamate-cysteine ligase / gamma-glutamylcysteine synthetase (GSH1), no gene assigned.
- H2O_c Night + dAMP Night ⇌ Deoxyadenosine Night + Orthophosphate_c Night in the cytosol Night. acid phosphatase survival protein SurE, putative, no gene assigned.
- Deoxyadenosine Night + H2O_c Night ⇌ Deoxyinosine Night + NH3_c Night in the cytosol Night. adenosine/AMP deaminase family protein, no gene assigned.
- Deoxyinosine Night + Orthophosphate_c Night → 2-Deoxy-D-ribose 1-phosphate Night + Hypoxanthine Night in the cytosol Night. purine-nucleoside phosphorylase, no gene assigned.
- O-Succinyl-L-homoserine Night + H2O_c Night ⇌ 2-Oxobutanoate Night + NH3_c Night + Succinate_c Night in the cytosol Night. cystathionine gamma-synthase, chloroplast / O-succinylhomoserine (Thiol)-lyase (CGS), no gene assigned.
- 2-Oxobutanoate Night + 2-(alpha-Hydroxyethyl)thiamine diphosphate Night → (S)-2-Aceto-2-hydroxybutanoate Night + Thiamin diphosphate_c Night in the cytosol Night. acetolactate synthase, chloroplast / acetohydroxy-acid synthase (ALS), no gene assigned.